AGORA2 Bacteroides fragilis CL05T00C42: Glyoxylate and dicarboxylate metabolism
Organism: Bacteroides fragilis CL05T00C42
8 reactions and 12 genes.

reaction | equation | compartment | EC | gene rule | PMID
2H3OGL: 2-Hydroxy-3-oxoadipate glyoxylate-lyase (carboxylating) | 2-Hydroxy-3-oxoadipate + CO2 ⇌ 2-Oxoglutarate + glyoxylate + H+ | cytosol | - | HMPREF1079_RS17400 | -
EMGL: 3-Ethylmalate glyoxylate-lyase (CoA-butanoylating) | 3-Ethylmalate + CoA + H+ ⇌ Butanoyl-CoA + glyoxylate + H2O | cytosol | - | WP_005785714.1 | -
GLXO1: Glyoxylate Oxidase | glyoxylate + H2O + NAD+ → 2 H+ + NADH + oxalate(2-) | cytosol | - | WP_032542054.1 | -
GLYCLTDx: Glycolate dehydrogenase (NAD) | glyoxylate + H+ + NADH → glycolate + NAD+ | cytosol | 1.1.1.26 | WP_005786931.1 | -
GCALDL: Glycoaldehyde:CO2 ligase | CO2 + glycolaldehyde → H+ + 3-hydroxypyruvate | cytosol | 4.1.1.40 | HMPREF1079_RS20060 | -
GLYCK2: Glycerate Kinase | ATP + D-glycerate → D-Glycerate 2-phosphate + ADP + H+ | cytosol | 2.7.1.165, 2.7.1.31 | HMPREF1079_RS08855 | -
LCARS: lacaldehyde reductase (S-propane-1,2-diol forming) | H+ + (S)-lactaldehyde + NADH ⇌ (S)-propane-1,2-diol + NAD+ | cytosol | 1.1.1.77 | (WP_005801896.1 or HMPREF1079_RS12015) or (WP_005801896.1 or HMPREF1079_RS12015) | -
PGLYCP: Phosphoglycolate Phosphatase | 2-phosphonatoglycolate(3-) + H2O → glycolate + phosphate | cytosol | 3.1.3.18 | WP_005802549.1 or HMPREF1079_RS15185 or HMPREF1079_RS08355 or WP_005801322.1 | -

Genes: HMPREF1079_RS17400, WP_005785714.1, HMPREF1079_RS20060, WP_032542054.1, HMPREF1079_RS08855, WP_005786931.1, WP_005801896.1, HMPREF1079_RS12015, WP_005802549.1, HMPREF1079_RS15185, HMPREF1079_RS08355, WP_005801322.1